Valine, leucine and isoleucine degradation in Fusobacterium varium
Subsystem of 856.21 (emmamglass/PATHGENN), a genome-scale metabolic model of Fusobacterium varium. It holds 7 reactions and 3 genes.
The model file names no subsystems; reactions are grouped by the subsystem or pathway that their identifiers have in BiGG, VMH, KEGG or MetaCyc, so a group may be only a fragment of its pathway.
Identifiers like ful:C4N20_04530 are KEGG genes, often of other species, which seem to stand in for this genome's matching genes.

1. Valine Transaminase (rxn38055_c), EC 2.6.1.42, 2.6.1.6
   L-Valine + 2-Oxoglutarate ⇌ 3-Methyl-2-oxobutanoate + L-Glutamate  (cytosol)
   Genes: ful:C4N20_04530 or bcn:Bcen_3053

2. Isoleucine Transaminase (rxn38053_c), EC 2.6.1.42
   L-Isoleucine + 2-Oxoglutarate ⇌ 3MOP + L-Glutamate  (cytosol)
   Genes: ful:C4N20_04530 or bcn:Bcen_3053

3. BRANCHED-CHAINAMINOTRANSFERLEU-RXN (rxn38054_c), EC 2.6.1.42, 2.6.1.6, 2.6.1.67
   L-Leucine + 2-Oxoglutarate ⇌ 4MOP + L-Glutamate  (cytosol)
   Genes: ful:C4N20_04530 or bcn:Bcen_3053

4. 3-methyl-2-oxobutanoate dehydrogenase, 4-Methyl-2-oxopentanoate transforming (rxn35554_c), EC 1.2.4.4
   TPP + H+ + 4MOP ⇌ 3-Methyl-1-hydroxybutyl-TPP + CO2  (cytosol)
   Genes: sta:STHERM_c19760

5. 3-methyl-2-oxobutanoate dehydrogenase, 3-Methyl-2-oxopentanoate transforming (rxn35553_c), EC 1.2.4.4
   TPP + H+ + 3MOP ⇌ 2-Methyl-1-hydroxybutyl-TPP + CO2  (cytosol)
   Genes: sta:STHERM_c19760

6. 3-methyl-2-oxobutanoate dehydrogenase (rxn35549_c), EC 1.2.4.4
   TPP + H+ + 3-Methyl-2-oxobutanoate ⇌ CO2 + 2-Methyl-1-hydroxypropyl-TPP  (cytosol)
   Genes: sta:STHERM_c19760

7. 3-methyl-2-oxobutanoate dehydrogenase, 2-Methyl-1-hydroxypropyl-ThPP transforming (rxn35551_c), EC 1.2.4.4
   2-Methyl-1-hydroxypropyl-TPP + Lipoamide ⇌ TPP + S-(2-Methylpropionyl)-dihydrolipoamide  (cytosol)
   Genes: sta:STHERM_c19760